Biosynthesis of cofactors - Chryseoglobus sp. 28M-23
KEGG pathway chre01240
Organism: Chryseoglobus sp. 28M-23 (Prokaryotes > Bacteria > Actinomycetota > Microcella)
Genes are placed on KEGG's reference pathway by orthology. The organism may not use every step.
Only part of this genome's gene assignments is listed here.
Class: Pathway map

## Riboflavin biosynthesis, plants and bacteria, GTP => riboflavin/FMN/FAD (module M00125, complete in this genome)
1) GTP => 2,5-Diamino-6-(5-phospho-D-ribosylamino)pyrimidin-4(3H)-one. GTP + 4 H2O <=> Formate + 2,5-Diamino-6-(5-phospho-D-ribosylamino)pyrimidin-4(3H)-one + 2 Orthophosphate (R00425, EC 3.5.4.25). Catalysed by 3,4-dihydroxy 2-butanone 4-phosphate synthase / GTP cyclohydrolase II: ribB (IE160_10340).
2) 2,5-Diamino-6-(5-phospho-D-ribosylamino)pyrimidin-4(3H)-one => 5-Amino-6-(5'-phosphoribosylamino)uracil. 2,5-Diamino-6-(5-phospho-D-ribosylamino)pyrimidin-4(3H)-one + H2O <=> 5-Amino-6-(5'-phosphoribosylamino)uracil + Ammonia (R03459, EC 3.5.4.26). Catalysed by diaminohydroxyphosphoribosylaminopyrimidine deaminase / 5-amino-6-(5-phosphoribosylamino)uracil reductase: ribD (IE160_10330).
3) 5-Amino-6-(5'-phosphoribosylamino)uracil => 5-Amino-6-(5'-phospho-D-ribitylamino)uracil. 5-Amino-6-(5'-phospho-D-ribitylamino)uracil + NADP+ <=> 5-Amino-6-(5'-phosphoribosylamino)uracil + NADPH + H+ (R03458, EC 1.1.1.193). Catalysed by diaminohydroxyphosphoribosylaminopyrimidine deaminase / 5-amino-6-(5-phosphoribosylamino)uracil reductase: ribD.
4) 5-Amino-6-(5'-phospho-D-ribitylamino)uracil => 5-Amino-6-(1-D-ribitylamino)uracil. 5-Amino-6-(5'-phospho-D-ribitylamino)uracil + H2O <=> 5-Amino-6-(1-D-ribitylamino)uracil + Orthophosphate (R07280, EC 3.1.3.104). Catalysed by 5-amino-6-(5-phospho-D-ribitylamino)uracil phosphatase: IE160_00670.
5) New starting compound: D-Ribulose 5-phosphate => L-3,4-Dihydroxybutan-2-one 4-phosphate. D-Ribulose 5-phosphate <=> L-3,4-Dihydroxybutan-2-one 4-phosphate + Formate (R07281, EC 4.1.99.12). Catalysed by 3,4-dihydroxy 2-butanone 4-phosphate synthase / GTP cyclohydrolase II: ribB.
6) 5-Amino-6-(1-D-ribitylamino)uracil + L-3,4-Dihydroxybutan-2-one 4-phosphate => 6,7-Dimethyl-8-(D-ribityl)lumazine. 5-Amino-6-(1-D-ribitylamino)uracil + L-3,4-Dihydroxybutan-2-one 4-phosphate <=> 6,7-Dimethyl-8-(D-ribityl)lumazine + 2 H2O + Orthophosphate (R04457, EC 2.5.1.78). Catalysed by 6,7-dimethyl-8-ribityllumazine synthase: IE160_10345.
7) 6,7-Dimethyl-8-(D-ribityl)lumazine => Riboflavin. 2 6,7-Dimethyl-8-(D-ribityl)lumazine <=> Riboflavin + 5-Amino-6-(1-D-ribitylamino)uracil (R00066, EC 2.5.1.9). Catalysed by riboflavin synthase: IE160_10335.
8) Riboflavin => FMN. ATP + Riboflavin <=> ADP + FMN (R00549, EC 2.7.1.26). Catalysed by riboflavin kinase / FMN adenylyltransferase: IE160_05205.
9) FMN => FAD. ATP + FMN <=> Diphosphate + FAD (R00161, EC 2.7.7.2). Catalysed by riboflavin kinase / FMN adenylyltransferase: IE160_05205.

## Pyrimidine ribonucleotide biosynthesis, UMP => UDP/UTP,CDP/CTP (module M00052, complete in this genome)
1) UMP <=> UDP. ATP + UMP <=> ADP + UDP (R00158, EC 2.7.4.22). Catalysed by uridylate kinase: IE160_09230.
2) UDP <=> UTP. ATP + UDP <=> ADP + UTP (R00156, EC 2.7.4.6). Catalysed by nucleoside-diphosphate kinase: ndk (IE160_08265).
3) UTP => CTP. ATP + UTP + Ammonia <=> ADP + Orthophosphate + CTP (R00571, EC 6.3.4.2). Catalysed by CTP synthase: IE160_07530. Alternatively: ATP + UTP + L-Glutamine + H2O <=> ADP + Orthophosphate + CTP + L-Glutamate (R00573, EC 6.3.4.2). Catalysed by CTP synthase: IE160_07530.
4) CTP <=> CDP. ATP + CDP <=> ADP + CTP (R00570, EC 2.7.4.6). Catalysed by nucleoside-diphosphate kinase: ndk.

## NAD biosynthesis, aspartate => quinolinate => NAD (module M00115, complete in this genome)
1) L-Aspartate => Iminoaspartate. L-Aspartate + Oxygen <=> Iminoaspartate + Hydrogen peroxide (R00481, EC 1.4.3.16). Catalysed by L-aspartate oxidase: nadB (IE160_05370).
2) Iminoaspartate => Quinolinate. Quinolinate + 2 H2O + Orthophosphate <=> Iminoaspartate + Glycerone phosphate (R04292, EC 2.5.1.72). Catalysed by quinolinate synthase: nadA (IE160_05365).
3) Quinolinate => Nicotinate D-ribonucleotide. Nicotinate D-ribonucleotide + Diphosphate + CO2 <=> Quinolinate + 5-Phospho-alpha-D-ribose 1-diphosphate (R03348, EC 2.4.2.19). Catalysed by nicotinate-nucleotide pyrophosphorylase (carboxylating): IE160_05375.
4) Nicotinate D-ribonucleotide => Deamino-NAD+. ATP + Nicotinate D-ribonucleotide <=> Diphosphate + Deamino-NAD+ (R03005, EC 2.7.7.18). Catalysed by nicotinate-nucleotide adenylyltransferase: IE160_08185.
5) Deamino-NAD+ => NAD+. ATP + Deamino-NAD+ + L-Glutamine + H2O <=> AMP + Diphosphate + NAD+ + L-Glutamate (R00257, EC 6.3.5.1). Catalysed by NAD+ synthase (glutamine-hydrolysing): IE160_05650.

## Coenzyme A biosynthesis, pantothenate => CoA (module M00120, complete in this genome)
1) Pantothenate => D-4'-Phosphopantothenate. ATP + Pantothenate <=> ADP + D-4'-Phosphopantothenate (R03018, EC 2.7.1.33). Catalysed by type I pantothenate kinase: IE160_01230.
2) D-4'-Phosphopantothenate => (R)-4'-Phosphopantothenoyl-L-cysteine. CTP + D-4'-Phosphopantothenate + L-Cysteine <=> CMP + Diphosphate + (R)-4'-Phosphopantothenoyl-L-cysteine (R04231, EC 6.3.2.5). Catalysed by phosphopantothenoylcysteine decarboxylase / phosphopantothenate---cysteine ligase: coaBC (IE160_06130).
3) (R)-4'-Phosphopantothenoyl-L-cysteine => Pantetheine 4'-phosphate. (R)-4'-Phosphopantothenoyl-L-cysteine <=> Pantetheine 4'-phosphate + CO2 (R03269, EC 4.1.1.36). Catalysed by phosphopantothenoylcysteine decarboxylase / phosphopantothenate---cysteine ligase: coaBC.
4) Pantetheine 4'-phosphate => Dephospho-CoA. ATP + Pantetheine 4'-phosphate <=> Diphosphate + Dephospho-CoA (R03035, EC 2.7.7.3). Catalysed by pantetheine-phosphate adenylyltransferase: coaD (IE160_09640).
5) Dephospho-CoA => CoA. ATP + Dephospho-CoA <=> ADP + CoA (R00130, EC 2.7.1.24). Catalysed by dephospho-CoA kinase: IE160_06275.

## Adenine ribonucleotide biosynthesis, IMP => ADP,ATP (module M00049, complete in this genome)
1) IMP => N6-(1,2-Dicarboxyethyl)-AMP. GTP + IMP + L-Aspartate <=> GDP + Orthophosphate + N6-(1,2-Dicarboxyethyl)-AMP (R01135, EC 6.3.4.4). Catalysed by adenylosuccinate synthase: IE160_11930.
2) N6-(1,2-Dicarboxyethyl)-AMP => AMP. N6-(1,2-Dicarboxyethyl)-AMP <=> Fumarate + AMP (R01083, EC 4.3.2.2). Catalysed by adenylosuccinate lyase: purB (IE160_12310).
3) AMP => ADP. ATP + AMP <=> 2 ADP (R00127, EC 2.7.4.3). Catalysed by adenylate kinase: IE160_01155.
4) ADP => ATP. ATP + NDP <=> ADP + Nucleoside triphosphate (R00331, EC 2.7.4.6). Catalysed by nucleoside-diphosphate kinase: ndk.

## Lipoic acid biosynthesis, plants and bacteria, octanoyl-ACP => dihydrolipoyl-E2/H (module M00881, complete in this genome)
1) Octanoyl-[acp] => [Lipoyl-carrier protein E2]-N6-octanoyl-L-lysine. Octanoyl-[acp] + Lipoyl-carrier protein E2 <=> [Lipoyl-carrier protein E2]-N6-octanoyl-L-lysine + Acyl-carrier protein (R12427, EC 2.3.1.181). Catalysed by lipoyl(octanoyl) transferase: lipB (IE160_05690).
2) [Lipoyl-carrier protein E2]-N6-octanoyl-L-lysine => Enzyme N6-(dihydrolipoyl)lysine. [Lipoyl-carrier protein E2]-N6-octanoyl-L-lysine + [Fe-S] cluster scaffold protein carrying a [4Fe-4S]2+ cluster + 2 S-Adenosyl-L-methionine + 2 Reduced [2Fe-2S] ferredoxin + 8 H+ <=> Enzyme N6-(dihydrolipoyl)lysine + [Fe-S] cluster scaffold protein + 2 Hydrogen sulfide + 4 Fe2+ + 2 L-Methionine + 2 5'-Deoxyadenosine + 2 Oxidized [2Fe-2S] ferredoxin (R12423, EC 2.8.1.8). Catalysed by lipoyl synthase: lipA (IE160_05685).
3) From the substrate of step 1: Octanoyl-[acp] => [Glycine cleavage system H]-N6-octanoyl-L-lysine. Octanoyl-[acp] + Glycine cleavage system H <=> [Glycine cleavage system H]-N6-octanoyl-L-lysine + Acyl-carrier protein (R12428, EC 2.3.1.181). Catalysed by lipoyl(octanoyl) transferase: lipB.
4) [Glycine cleavage system H]-N6-octanoyl-L-lysine => Dihydrolipoylprotein. [Glycine cleavage system H]-N6-octanoyl-L-lysine + [Fe-S] cluster scaffold protein carrying a [4Fe-4S]2+ cluster + 2 S-Adenosyl-L-methionine + 2 Reduced [2Fe-2S] ferredoxin + 8 H+ <=> Dihydrolipoylprotein + [Fe-S] cluster scaffold protein + 2 Hydrogen sulfide + 4 Fe2+ + 2 L-Methionine + 2 5'-Deoxyadenosine + 2 Oxidized [2Fe-2S] ferredoxin (R12424, EC 2.8.1.8). Catalysed by lipoyl synthase: lipA.

## Heme biosynthesis, plants and bacteria, glutamate => heme (module M00121, partly present)
1) L-Glutamate => L-Glutamyl-tRNA(Glu). tRNA(Glu) + L-Glutamate + ATP <=> L-Glutamyl-tRNA(Glu) + Diphosphate + AMP (R05578, EC 6.1.1.17). Catalysed by glutamyl-tRNA synthetase: IE160_03315.
2) L-Glutamyl-tRNA(Glu) => (S)-4-Amino-5-oxopentanoate. L-Glutamyl-tRNA(Glu) + NADPH + H+ <=> (S)-4-Amino-5-oxopentanoate + tRNA(Glu) + NADP+ (R04109, EC 1.2.1.70). Catalysed by glutamyl-tRNA reductase: IE160_00255.
3) (S)-4-Amino-5-oxopentanoate => 5-Aminolevulinate. 5-Aminolevulinate <=> (S)-4-Amino-5-oxopentanoate (R02272, EC 5.4.3.8). Catalysed by glutamate-1-semialdehyde 2,1-aminomutase: IE160_00290, IE160_02685.
4) 5-Aminolevulinate => Porphobilinogen. 2 5-Aminolevulinate <=> Porphobilinogen + 2 H2O (R00036, EC 4.2.1.24). Catalysed by porphobilinogen synthase: hemB (IE160_00285).
5) Porphobilinogen => Hydroxymethylbilane. 4 Porphobilinogen + H2O <=> Hydroxymethylbilane + 4 Ammonia (R00084, EC 2.5.1.61). Catalysed by hydroxymethylbilane synthase: hemC (IE160_00280).
6) Hydroxymethylbilane => Uroporphyrinogen III. Hydroxymethylbilane <=> Uroporphyrinogen III + H2O (R03165, EC 4.2.1.75). Catalysed by uroporphyrinogen-III synthase: IE160_00335.
7) Uroporphyrinogen III => Coproporphyrinogen III. Uroporphyrinogen III <=> Coproporphyrinogen III + 4 CO2 (R03197, EC 4.1.1.37). Catalysed by uroporphyrinogen decarboxylase: hemE (IE160_00260).
8) Coproporphyrinogen III => Protoporphyrinogen IX. Reaction R03220 or R06895.
9) Protoporphyrinogen IX => Protoporphyrin. Protoporphyrinogen IX + 3 Oxygen <=> Protoporphyrin + 3 Hydrogen peroxide (R03222, EC 1.3.3.4). Catalysed by protoporphyrinogen/coproporphyrinogen III oxidase: IE160_00265.
10) Protoporphyrin => Heme. Protoporphyrin + Fe2+ <=> Heme + 2 H+ (R00310, EC 4.98.1.1). Catalysed by protoporphyrin/coproporphyrin ferrochelatase: IE160_00275.

## Heme biosynthesis, bacteria, glutamyl-tRNA => coproporphyrin III => heme (module M00926, partly present)
1) L-Glutamyl-tRNA(Glu) => (S)-4-Amino-5-oxopentanoate. Reaction R04109 (IE160_00255), as in step 2 of module M00121.
2) (S)-4-Amino-5-oxopentanoate => 5-Aminolevulinate. Reaction R02272 (IE160_00290, IE160_02685), as in step 3 of module M00121.
3) 5-Aminolevulinate => Porphobilinogen. Reaction R00036 (hemB), as in step 4 of module M00121.
4) Porphobilinogen => Hydroxymethylbilane. Reaction R00084 (hemC), as in step 5 of module M00121.
5) Hydroxymethylbilane => Uroporphyrinogen III. Reaction R03165 (IE160_00335), as in step 6 of module M00121.
6) Uroporphyrinogen III => Coproporphyrinogen III. Reaction R03197 (hemE), as in step 7 of module M00121.
7) Coproporphyrinogen III => Coproporphyrin III. Coproporphyrinogen III + 3 Oxygen <=> Coproporphyrin III + 3 Hydrogen peroxide (R04178, EC 1.3.3.15). Catalysed by protoporphyrinogen/coproporphyrinogen III oxidase: IE160_00265.
8) Coproporphyrin III => Fe-coproporphyrin III. Fe-coproporphyrin III + 2 H+ <=> Coproporphyrin III + Fe2+ (R11329, EC 4.99.1.9). Catalysed by protoporphyrin/coproporphyrin ferrochelatase: IE160_00275.
9) Fe-coproporphyrin III => Heme. Reaction R11522.

## Menaquinone biosynthesis, chorismate (+ polyprenyl-PP) => menaquinol (module M00116, partly present)
1) Chorismate <=> Isochorismate (R01717, EC 5.4.4.2). Catalysed by menaquinone-specific isochorismate synthase: IE160_11100.
2) Isochorismate => 2-Succinyl-5-enolpyruvyl-6-hydroxy-3-cyclohexene-1-carboxylate. Isochorismate + 2-Oxoglutarate <=> 2-Succinyl-5-enolpyruvyl-6-hydroxy-3-cyclohexene-1-carboxylate + CO2 (R08165, EC 2.2.1.9). Catalysed by 2-succinyl-5-enolpyruvyl-6-hydroxy-3-cyclohexene-1-carboxylate synthase: menD (IE160_11110).
3) 2-Succinyl-5-enolpyruvyl-6-hydroxy-3-cyclohexene-1-carboxylate => (1R,6R)-6-Hydroxy-2-succinylcyclohexa-2,4-diene-1-carboxylate. Reaction R08166.
4) (1R,6R)-6-Hydroxy-2-succinylcyclohexa-2,4-diene-1-carboxylate => 2-Succinylbenzoate. 2-Succinylbenzoate + H2O <=> (1R,6R)-6-Hydroxy-2-succinylcyclohexa-2,4-diene-1-carboxylate (R04031, EC 4.2.1.113). Catalysed by o-succinylbenzoate synthase: IE160_11160.
5) 2-Succinylbenzoate => 2-Succinylbenzoyl-CoA. ATP + 2-Succinylbenzoate + CoA <=> AMP + Diphosphate + 2-Succinylbenzoyl-CoA (R04030, EC 6.2.1.26). Catalysed by o-succinylbenzoate---CoA ligase: IE160_11150.
6) 2-Succinylbenzoyl-CoA => 1,4-Dihydroxy-2-naphthoyl-CoA. 2-Succinylbenzoyl-CoA <=> 1,4-Dihydroxy-2-naphthoyl-CoA + H2O (R07263, EC 4.1.3.36). Catalysed by naphthoate synthase: IE160_11155.
7) 1,4-Dihydroxy-2-naphthoyl-CoA => 1,4-Dihydroxy-2-naphthoate. Reaction R07262.
8) 1,4-Dihydroxy-2-naphthoate + all-trans-Polyprenyl diphosphate => Demethylmenaquinol. all-trans-Polyprenyl diphosphate + 1,4-Dihydroxy-2-naphthoate <=> Demethylmenaquinol + Diphosphate + CO2 (R10757, EC 2.5.1.74). Catalysed by 1,4-dihydroxy-2-naphthoate polyprenyltransferase: IE160_11145.
9) Demethylmenaquinol => Menaquinol. Demethylmenaquinol + S-Adenosyl-L-methionine <=> Menaquinol + S-Adenosyl-L-homocysteine (R09736, EC 2.1.1.163). Catalysed by demethylmenaquinone methyltransferase / 2-methoxy-6-polyprenyl-1,4-benzoquinol methylase: IE160_11095.

## De novo pyrimidine biosynthesis, glutamine (+ PRPP) => UMP (module M00051, partly present)
1) L-Glutamine => Carbamoyl phosphate. 2 ATP + L-Glutamine + HCO3- + H2O <=> 2 ADP + Orthophosphate + L-Glutamate + Carbamoyl phosphate (R00575, EC 6.3.5.5). Catalysed by carbamoyl-phosphate synthase large subunit: carB (IE160_06110); carbamoyl-phosphate synthase small subunit: carA (IE160_06105).
2) Carbamoyl phosphate => N-Carbamoyl-L-aspartate. Carbamoyl phosphate + L-Aspartate <=> Orthophosphate + N-Carbamoyl-L-aspartate (R01397, EC 2.1.3.2). Catalysed by aspartate carbamoyltransferase catalytic subunit: IE160_06090.
3) N-Carbamoyl-L-aspartate => (S)-Dihydroorotate. (S)-Dihydroorotate + H2O <=> N-Carbamoyl-L-aspartate (R01993, EC 3.5.2.3). Catalysed by dihydroorotase: IE160_06095.
4) (S)-Dihydroorotate => Orotate. (S)-Dihydroorotate + Quinone <=> Orotate + Hydroquinone (R01868, EC 1.3.5.2). Catalysed by dihydroorotate dehydrogenase: IE160_06790.
5) Orotate + 5-Phospho-alpha-D-ribose 1-diphosphate => Orotidine 5'-phosphate. Orotidine 5'-phosphate + Diphosphate <=> Orotate + 5-Phospho-alpha-D-ribose 1-diphosphate (R01870, EC 2.4.2.10). Catalysed by orotate phosphoribosyltransferase: IE160_11985.
6) Orotidine 5'-phosphate => UMP. Orotidine 5'-phosphate <=> UMP + CO2 (R00965, EC 4.1.1.23). Catalysed by orotidine-5'-phosphate decarboxylase: pyrF (IE160_06115).

## Pantothenate biosynthesis, valine/L-aspartate => pantothenate (module M00119, partly present)
1) L-Valine <=> 3-Methyl-2-oxobutanoic acid. L-Valine + 2-Oxoglutarate <=> 3-Methyl-2-oxobutanoic acid + L-Glutamate (R01214, EC 2.6.1.42). Catalysed by branched-chain amino acid aminotransferase: IE160_03640.
2) 3-Methyl-2-oxobutanoic acid => 2-Dehydropantoate. 5,10-Methylenetetrahydrofolate + 3-Methyl-2-oxobutanoic acid + H2O <=> Tetrahydrofolate + 2-Dehydropantoate (R01226, EC 2.1.2.11). Catalysed by 3-methyl-2-oxobutanoate hydroxymethyltransferase: panB (IE160_05645).
3) 2-Dehydropantoate => (R)-Pantoate. (R)-Pantoate + NADP+ <=> 2-Dehydropantoate + NADPH + H+ (R02472, EC 1.1.1.169). Catalysed by 2-dehydropantoate 2-reductase: IE160_05255, IE160_10450.
4) New starting compound: L-Aspartate => beta-Alanine. Reaction R00489.
5) (R)-Pantoate + beta-Alanine => Pantothenate. ATP + (R)-Pantoate + beta-Alanine <=> AMP + Diphosphate + Pantothenate (R02473, EC 6.3.2.1). Catalysed by pantoate--beta-alanine ligase: IE160_11475.

## F420 biosynthesis, archaea (module M00378, partly present)
1) 5-Amino-6-(1-D-ribitylamino)uracil => 5-Amino-5-(4-hydroxybenzyl)-6-(D-ribitylimino)-5,6-dihydrouracil. Reaction R12161.
2) 5-Amino-5-(4-hydroxybenzyl)-6-(D-ribitylimino)-5,6-dihydrouracil => 7,8-Didemethyl-8-hydroxy-5-deazariboflavin. Reaction R12162.
3) New starting compound: (2S)-2-Phospholactate => (2S)-Lactyl-2-diphospho-5'-guanosine. (2S)-2-Phospholactate + GTP <=> (2S)-Lactyl-2-diphospho-5'-guanosine + Diphosphate (R09397, EC 2.7.7.68). Catalysed by 2-phospho-L-lactate/phosphoenolpyruvate guanylyltransferase: cofC (IE160_09590).
4) (2S)-Lactyl-2-diphospho-5'-guanosine + 7,8-Didemethyl-8-hydroxy-5-deazariboflavin => Coenzyme F420-0. 7,8-Didemethyl-8-hydroxy-5-deazariboflavin + (2S)-Lactyl-2-diphospho-5'-guanosine <=> Coenzyme F420-0 + GMP (R09398, EC 2.7.8.28). Catalysed by LPPG:FO 2-phospho-L-lactate transferase: cofD (IE160_09575).
5) Coenzyme F420-0 => Coenzyme F420-1. Coenzyme F420-0 + GTP + L-Glutamate <=> Coenzyme F420-1 + GDP + Orthophosphate (R09399, EC 6.3.2.31). Catalysed by coenzyme F420-0:L-glutamate ligase / coenzyme F420-1:gamma-L-glutamate ligase: cofE (IE160_09615).
6) Coenzyme F420-1 => Coenzyme F420. Coenzyme F420-1 + GTP + L-Glutamate <=> Coenzyme F420 + GDP + Orthophosphate (R09400, EC 6.3.2.34). Catalysed by coenzyme F420-0:L-glutamate ligase / coenzyme F420-1:gamma-L-glutamate ligase: cofE.

## Molybdenum cofactor biosynthesis, GTP => molybdenum cofactor (module M00880, partly present)
1) GTP => (8S)-3',8-Cyclo-7,8-dihydroguanosine 5'-triphosphate. GTP + S-Adenosyl-L-methionine + Reduced acceptor <=> (8S)-3',8-Cyclo-7,8-dihydroguanosine 5'-triphosphate + 5'-Deoxyadenosine + L-Methionine + Acceptor (R09394, EC 4.1.99.22). Catalysed by GTP 3',8-cyclase: moaA (IE160_03545).
2) (8S)-3',8-Cyclo-7,8-dihydroguanosine 5'-triphosphate => Precursor Z. (8S)-3',8-Cyclo-7,8-dihydroguanosine 5'-triphosphate + H2O <=> Precursor Z + Diphosphate (R11372, EC 4.6.1.17). Catalysed by cyclic pyranopterin monophosphate synthase: IE160_03560.
3) Precursor Z => Molybdopterin. Precursor Z + 2 Thiocarboxy-[sulfur-carrier protein] <=> Molybdopterin + 2 Sulfur-carrier protein (R09395, EC 2.8.1.12). Catalysed by molybdopterin synthase catalytic subunit: IE160_03555.
4) Molybdopterin => Adenylated molybdopterin. Reaction R09726.
5) Adenylated molybdopterin => Molybdoenzyme molybdenum cofactor. Adenylated molybdopterin + Molybdate <=> Molybdoenzyme molybdenum cofactor + AMP + H2O (R09735, EC 2.10.1.1). Catalysed by molybdopterin molybdotransferase: IE160_03620.

## C1-unit interconversion, prokaryotes (module M00140, partly present)
1) Tetrahydrofolate => 5,10-Methylenetetrahydrofolate. 5,10-Methylenetetrahydrofolate + Glycine + H2O <=> Tetrahydrofolate + L-Serine (R00945, EC 2.1.2.1). Catalysed by glycine hydroxymethyltransferase: IE160_01540.
2) 5,10-Methylenetetrahydrofolate <=> 5,10-Methenyltetrahydrofolate. 5,10-Methylenetetrahydrofolate + NADP+ <=> 5,10-Methenyltetrahydrofolate + NADPH (R01220, EC 1.5.1.5). Catalysed by methylenetetrahydrofolate dehydrogenase (NADP+) / methenyltetrahydrofolate cyclohydrolase: IE160_01545.
3) 5,10-Methenyltetrahydrofolate <=> 10-Formyltetrahydrofolate. 5,10-Methenyltetrahydrofolate + H2O <=> 10-Formyltetrahydrofolate + H+ (R01655, EC 3.5.4.9). Catalysed by methylenetetrahydrofolate dehydrogenase (NADP+) / methenyltetrahydrofolate cyclohydrolase: IE160_01545.
4) 10-Formyltetrahydrofolate => Tetrahydrofolate. Reaction R00943.

## Further reactions
  Malonyl-[acp] methyl ester => 3-Ketoglutaryl-[acp] methyl ester. Malonyl-[acp] methyl ester + Malonyl-[acyl-carrier protein] <=> 3-Ketoglutaryl-[acp] methyl ester + CO2 + Acyl-carrier protein (R10115, EC 2.3.1.179). Catalysed by 3-oxoacyl-[acyl-carrier-protein] synthase II: IE160_05555.
  3-Ketoglutaryl-[acp] methyl ester => 3-Hydroxyglutaryl-[acp] methyl ester. 3-Ketoglutaryl-[acp] methyl ester + NADPH + H+ <=> 3-Hydroxyglutaryl-[acp] methyl ester + NADP+ (R10116, EC 1.1.1.100). Catalysed by 3-oxoacyl-[acyl-carrier protein] reductase: IE160_00210, fabG (IE160_06425), IE160_06665.
  Glutaryl-[acp] methyl ester => 3-Ketopimeloyl-[acp] methyl ester. Glutaryl-[acp] methyl ester + Malonyl-[acyl-carrier protein] <=> 3-Ketopimeloyl-[acp] methyl ester + CO2 + Acyl-carrier protein (R10119, EC 2.3.1.179). Catalysed by 3-oxoacyl-[acyl-carrier-protein] synthase II: IE160_05555.
  3-Ketopimeloyl-[acp] methyl ester => 3-Hydroxypimeloyl-[acp] methyl ester. 3-Ketopimeloyl-[acp] methyl ester + NADPH + H+ <=> 3-Hydroxypimeloyl-[acp] methyl ester + NADP+ (R10120, EC 1.1.1.100). Catalysed by 3-oxoacyl-[acyl-carrier protein] reductase: IE160_00210, fabG, IE160_06665.
  Thiamin monophosphate => Thiamin diphosphate. ATP + Thiamin monophosphate <=> ADP + Thiamin diphosphate (R00617, EC 2.7.4.16). Catalysed by thiamine-monophosphate kinase: thiL (IE160_03430).
  2-Methoxy-6-all-trans-polyprenyl-1,4-benzoquinol => 5-Methoxy-2-methyl-3-(all-trans-polyprenyl)benzene-1,4-diol. S-Adenosyl-L-methionine + 2-Methoxy-6-all-trans-polyprenyl-1,4-benzoquinol <=> S-Adenosyl-L-homocysteine + 5-Methoxy-2-methyl-3-(all-trans-polyprenyl)benzene-1,4-diol (R09737, EC 2.1.1.201). Catalysed by demethylmenaquinone methyltransferase / 2-methoxy-6-polyprenyl-1,4-benzoquinol methylase: IE160_11095.
  3-Hydroxy-L-kynurenine => 3-Hydroxyanthranilate. 3-Hydroxy-L-kynurenine + H2O <=> 3-Hydroxyanthranilate + L-Alanine (R02668, EC 3.7.1.3). Catalysed by kynureninase: IE160_00455.
  D-Fructose 6-phosphate => D-Mannose 6-phosphate. D-Mannose 6-phosphate <=> D-Fructose 6-phosphate (R00772, EC 5.3.1.8). Catalysed by mannose-6-phosphate isomerase: manA (IE160_09820).
  7,8-Dihydroneopterin => 6-(Hydroxymethyl)-7,8-dihydropterin. 7,8-Dihydroneopterin <=> Glycolaldehyde + 6-(Hydroxymethyl)-7,8-dihydropterin (R03504, EC 4.1.2.25). Catalysed by 7,8-dihydroneopterin aldolase/epimerase/oxygenase: folB (IE160_11505).
  6-(Hydroxymethyl)-7,8-dihydropterin => Dihydropteroate. 6-(Hydroxymethyl)-7,8-dihydropterin + 4-Aminobenzoate <=> Dihydropteroate + H2O (R03066, EC 2.5.1.15). Catalysed by dihydropteroate synthase: folP (IE160_11510).
  6-Hydroxymethyl-7,8-dihydropterin diphosphate => Dihydropteroate. 6-Hydroxymethyl-7,8-dihydropterin diphosphate + 4-Aminobenzoate <=> Diphosphate + Dihydropteroate (R03067, EC 2.5.1.15). Catalysed by dihydropteroate synthase: folP.
  Dihydropteroate => Dihydrofolate. ATP + Dihydropteroate + L-Glutamate <=> ADP + Orthophosphate + Dihydrofolate (R02237, EC 6.3.2.12, 6.3.2.17). Catalysed by dihydrofolate synthase / folylpolyglutamate synthase: IE160_08275.
  D-Glucose 1-phosphate => UDP-glucose. UTP + D-Glucose 1-phosphate <=> Diphosphate + UDP-glucose (R00289, EC 2.7.7.9). Catalysed by UTP--glucose-1-phosphate uridylyltransferase: galU (IE160_02160).
  UDP-glucose => UDP-glucuronate. UDP-glucose + H2O + 2 NAD+ <=> UDP-glucuronate + 2 NADH + 2 H+ (R00286, EC 1.1.1.22). Catalysed by UDPglucose 6-dehydrogenase: IE160_10075.
  2-Oxo-3-hydroxy-4-phosphobutanoate <=> O-Phospho-4-hydroxy-L-threonine. O-Phospho-4-hydroxy-L-threonine + 2-Oxoglutarate <=> 2-Oxo-3-hydroxy-4-phosphobutanoate + L-Glutamate (R05085, EC 2.6.1.52). Catalysed by phosphoserine aminotransferase: IE160_01795.
  Pyridoxine phosphate => Pyridoxal phosphate. Pyridoxine phosphate + Oxygen <=> Hydrogen peroxide + Pyridoxal phosphate (R00278, EC 1.4.3.5). Catalysed by pyridoxamine 5'-phosphate oxidase: pdxH (IE160_08155), IE160_08435.
  3-Aminopropanal => beta-Alanine. 3-Aminopropanal + NAD+ + H2O <=> beta-Alanine + NADH + H+ (R00904, EC 1.2.1.3). Catalysed by aldehyde dehydrogenase (NAD+): IE160_05240.
  D-Ribose 5-phosphate + D-Glyceraldehyde 3-phosphate + L-Glutamine => Pyridoxal phosphate. D-Ribose 5-phosphate + D-Glyceraldehyde 3-phosphate + L-Glutamine <=> Pyridoxal phosphate + L-Glutamate + 3 H2O + Orthophosphate (R10089, EC 4.3.3.6). Catalysed by pyridoxal 5'-phosphate synthase pdxS subunit: pdxS (IE160_05910); pyridoxal 5'-phosphate synthase pdxT subunit: pdxT (IE160_05915).
  Chorismate => 4-Amino-4-deoxychorismate. Chorismate + L-Glutamine <=> 4-Amino-4-deoxychorismate + L-Glutamate (R01716, EC 2.6.1.85). Catalysed by para-aminobenzoate synthetase component II: IE160_00090; para-aminobenzoate synthetase component I: IE160_05160.
  4-Amino-4-deoxychorismate => 4-Aminobenzoate. 4-Amino-4-deoxychorismate <=> 4-Aminobenzoate + Pyruvate (R05553, EC 4.1.3.38). Catalysed by 4-amino-4-deoxychorismate lyase: IE160_04855.
  Heme => Heme O. Heme + H2O + trans,trans-Farnesyl diphosphate <=> Heme O + Diphosphate (R07411, EC 2.5.1.141). Catalysed by heme o synthase: IE160_06365.
  Heme O => Heme A. Heme O + H2O + 2 Acceptor <=> Heme A + 2 Reduced acceptor (R07412, EC 1.17.99.9). Catalysed by heme a synthase: IE160_06370.
  GTP => 7,8-Dihydroneopterin 3'-triphosphate. GTP + H2O <=> 7,8-Dihydroneopterin 3'-triphosphate + Formate (R00424, EC 3.5.4.16). Catalysed by GTP cyclohydrolase IA: folE (IE160_11515).
  NAD+ => NADP+. ATP + NAD+ <=> ADP + NADP+ (R00104, EC 2.7.1.23). Catalysed by NAD+ kinase: IE160_07550.
  Tetrahydrofolate <=> THF-L-glutamate. ATP + Tetrahydrofolate + L-Glutamate <=> ADP + Orthophosphate + THF-L-glutamate (R00942, EC 6.3.2.17). Catalysed by dihydrofolate synthase / folylpolyglutamate synthase: IE160_08275.
  Enzyme N6-(dihydrolipoyl)lysine <=> Enzyme N6-(lipoyl)lysine. Enzyme N6-(dihydrolipoyl)lysine + NAD+ <=> Enzyme N6-(lipoyl)lysine + NADH + H+ (R07618, EC 1.8.1.4). Catalysed by dihydrolipoyl dehydrogenase: lpdA (IE160_05715).
  L-Methionine => S-Adenosyl-L-methionine. Orthophosphate + Diphosphate + S-Adenosyl-L-methionine <=> ATP + L-Methionine + H2O (R00177, EC 2.5.1.6). Catalysed by S-adenosylmethionine synthetase: IE160_06135.
  Nicotinamide => Nicotinate. Nicotinamide + H2O <=> Nicotinate + Ammonia (R01268, EC 3.5.1.19). Catalysed by nicotinamidase/pyrazinamidase: IE160_10375.
  Nicotinate => Nicotinate D-ribonucleotide. Nicotinate D-ribonucleotide + Diphosphate + ADP + Orthophosphate <=> Nicotinate + 5-Phospho-alpha-D-ribose 1-diphosphate + ATP + H2O + H+ (R01724, EC 6.3.4.21). Catalysed by nicotinate phosphoribosyltransferase: IE160_03820.
  L-Cysteine => [Enzyme]-S-sulfanylcysteine. [Enzyme]-cysteine + L-Cysteine <=> [Enzyme]-S-sulfanylcysteine + L-Alanine (R07460, EC 2.8.1.7). Catalysed by cysteine desulfurase: IE160_05380, IE160_09110.
  Octanoic acid => [Lipoyl-carrier protein E2]-N6-octanoyl-L-lysine. ATP + Octanoic acid + Lipoyl-carrier protein E2 <=> [Lipoyl-carrier protein E2]-N6-octanoyl-L-lysine + AMP + Diphosphate (R12429, EC 6.3.1.20). Catalysed by lipoate---protein ligase: IE160_00575.
  THF-polyglutamate <=> THF-polyglutamate. ATP + THF-polyglutamate(n) + L-Glutamate <=> ADP + Orthophosphate + THF-polyglutamate(n+1) (R04241, EC 6.3.2.17). Catalysed by dihydrofolate synthase / folylpolyglutamate synthase: IE160_08275.

## Other genes on the map
  folK (IE160_11500): 2-amino-4-hydroxy-6-hydroxymethyldihydropteridine diphosphokinase [K00950; EC 2.7.6.3]

## Modules complete in this genome
  Riboflavin biosynthesis, plants and bacteria, GTP => riboflavin/FMN/FAD (M00125)
  Adenine ribonucleotide biosynthesis, IMP => ADP,ATP (M00049)
  Pyrimidine ribonucleotide biosynthesis, UMP => UDP/UTP,CDP/CTP (M00052)
  NAD biosynthesis, aspartate => quinolinate => NAD (M00115)
  Coenzyme A biosynthesis, pantothenate => CoA (M00120)
  Lipoic acid biosynthesis, plants and bacteria, octanoyl-ACP => dihydrolipoyl-E2/H (M00881)
  Pyridoxal phosphate biosynthesis, R5P + glyceraldehyde-3P + glutamine => pyridoxal-P (M00916)
